AGORA2 Lachnospira nov ERR1022394: Methionine and cysteine metabolism
Organism: Lachnospira nov ERR1022394
14 reactions and 16 genes.
Reactions are grouped by the subsystem they have in other AGORA2 strains.

1. Methyltransferase, EC 2.1.1.-
   5 Methyltetrahydropteroyltri L glutamate + S-Adenosyl-L-homocysteine + H+ ⇌ S-Adenosyl-L-methionine + Tetrahydropteroyltri L glutamate  (cytoplasm)
   Genes: ERR1022394.contigs.RAST.CDS.392
   MetaNetX MNXR29256

2. S-adenosylhomocysteine nucleosidase reversible, EC 3.2.2.9
   S-Adenosyl-L-homocysteine + H2O ⇌ Adenine + S-Ribosyl-L-homocysteine  (cytoplasm)
   Genes: (ERR1022394.contigs.RAST.CDS.2404 or ERR1022394.contigs.RAST.CDS.610) and (ERR1022394.contigs.RAST.CDS.2404 or ERR1022394.contigs.RAST.CDS.610)
   MetaNetX MNXR579

3. S-ribosylhomocysteine cleavage enzyme, EC 4.4.1.21
   S-Ribosyl-L-homocysteine → 4,5-dihydroxy-2,3-pentanedione + L-homocysteine  (cytoplasm)
   Genes: ERR1022394.contigs.RAST.CDS.2051
   MetaNetX MNXR4623

4. O-Acetyl-L-homoserine acetate-lyase, EC 2.5.1.49
   O-Acetyl-L-homoserine + Reduced thioredoxin + thiosulfate(2-) ⇌ Acetate + H+ + L-homocysteine + Sulfite + Oxidized thioredoxin  (cytoplasm)
   Genes: ERR1022394.contigs.RAST.CDS.418 or ERR1022394.contigs.RAST.CDS.889 or ERR1022394.contigs.RAST.CDS.1625
   MetaNetX MNXR93985

5. cysteine synthase (Thiosulfate), EC 2.5.1.47
   O-Acetyl-L-serine + Reduced thioredoxin + thiosulfate(2-) ⇌ Acetate + L-cysteine + H+ + Sulfite + Oxidized thioredoxin  (cytoplasm)
   Genes: ERR1022394.contigs.RAST.CDS.2326 or ERR1022394.contigs.RAST.CDS.595
   MetaNetX MNXR82091

6. 5-MethyltetrahydrofolateL-homocysteine S-methyltransferase, EC 2.1.1.13
   5-Methyltetrahydrofolate + L-homocysteine ⇌ H+ + L-methionine + 5,6,7,8-Tetrahydrofolate  (cytoplasm)
   Genes: ERR1022394.contigs.RAST.CDS.2477 or ERR1022394.contigs.RAST.CDS.2478
   MetaNetX MNXR3495

7. Methionine Adenosyltransferase, EC 2.5.1.6
   ATP + H2O + L-methionine → S-Adenosyl-L-methionine + phosphate + Diphosphate  (cytoplasm)
   Genes: ERR1022394.contigs.RAST.CDS.1531
   Rhea 21083; KEGG R00177; MetaNetX MNXR101407

8. 5 methyltetrahydropteroyltriglutamate homocysteine S methyltransferase, EC 2.1.1.14
   5 Methyltetrahydropteroyltri L glutamate + L-homocysteine → L-methionine + Tetrahydropteroyltri L glutamate  (cytoplasm)
   Genes: ERR1022394.contigs.RAST.CDS.392
   MetaNetX MNXR7613

9. O-acetylhomoserine (thiol)-lyase, EC 2.5.1.49
   O-Acetyl-L-homoserine + Hydrogen sulfide → Acetate + H+ + L-homocysteine  (cytoplasm)
   Genes: ERR1022394.contigs.RAST.CDS.418 or ERR1022394.contigs.RAST.CDS.889 or ERR1022394.contigs.RAST.CDS.1625
   MetaNetX MNXR30666

10. homoserine O-succinyltransferase, EC 2.3.1.46
   L-homoserine + Succinyl-CoA → CoA + O-Succinyl-L-homoserine  (cytoplasm)
   Genes: ERR1022394.contigs.RAST.CDS.2966
   MetaNetX MNXR3051

11. O-succinylhomoserine lyase (H2S), irreversible, EC 4.2.99.9
   Hydrogen sulfide + O-Succinyl-L-homoserine → H+ + L-homocysteine + Succinate  (cytoplasm)
   Genes: ERR1022394.contigs.RAST.CDS.418 or ERR1022394.contigs.RAST.CDS.1625 or ERR1022394.contigs.RAST.CDS.889
   MetaNetX MNXR32404

12. Serine acetyltransferase (EC 2.3.1.30)
   Acetyl-CoA + L-serine → O-Acetyl-L-serine + CoA  (cytoplasm)
   Genes: ERR1022394.contigs.RAST.CDS.350
   MetaNetX MNXR4808

13. cysteine synthase, EC 2.5.1.47
   O-Acetyl-L-serine + Hydrogen sulfide → Acetate + L-cysteine + H+  (cytoplasm)
   Genes: ERR1022394.contigs.RAST.CDS.595 or ERR1022394.contigs.RAST.CDS.2326
   MetaNetX MNXR30965

14. L-Serine Ammonia-Lyase Ec:4.3.1.17
   L-serine → Ammonium + Pyruvate  (cytoplasm)
   Genes: ERR1022394.contigs.RAST.CDS.1202 and ERR1022394.contigs.RAST.CDS.1201
   MetaNetX MNXR84190